# Cardiolipin Biosynthesis CL(16:1(9Z)/18:2(9Z,12Z)/16:0/18:0) (SMP0284560)

Organism: Mus musculus
Category: Metabolite Pathway / Metabolic

## Reactions among these elements
1. Dihydroxyacetone phosphate + NADH => Glycerol 3-phosphate + NAD; enzyme: Glycerol-3-phosphate dehydrogenase [NAD(+)], cytoplasmic (Gpd1)
2. LysoPA(16:1(9Z)/0:0) + Linoleoyl-CoA => PA(16:1(9Z)/18:2(9Z,12Z)) + Coenzyme A; enzyme: 1-Acyl-sn-glycerol-3-phosphate acyltransferase epsilon (Agpat5)
3. Cytidine triphosphate + PA(16:1(9Z)/18:2(9Z,12Z)) => Pyrophosphate + CDP-DG(16:1(9Z)/18:2(9Z,12Z)); enzyme: Phosphatidate cytidylyltransferase 2 (Cds2)
4. CDP-DG(16:1(9Z)/18:2(9Z,12Z)) + Glycerol 3-phosphate => PGP(16:1(9Z)/18:2(9Z,12Z)) + Cytidine monophosphate; enzyme: CDP-diacylglycerol--glycerol-3-phosphate 3-phosphatidyltransferase, mitochondrial (Pgs1)

## Proteins
Glycerol-3-phosphate dehydrogenase [NAD(+)], cytoplasmic (Gpd1, P13707); Glycerol-3-phosphate dehydrogenase [NAD(+)], cytoplasmic (Gpd1, Q5DTS5); 1-Acyl-sn-glycerol-3-phosphate acyltransferase epsilon (Agpat5, Q9D1E8); 1-acyl-sn-glycerol-3-phosphate acyltransferase epsilon (Agpat5, Q8CGN6); Phosphatidate cytidylyltransferase 2 (Cds2, Q99L43); Phosphatidate cytidylyltransferase 2 (Cds2, Q6NSU1); CDP-diacylglycerol--glycerol-3-phosphate 3-phosphatidyltransferase, mitochondrial (Pgs1, Q8BHF7); CDP-diacylglycerol--glycerol-3-phosphate 3-phosphatidyltransferase, mitochondrial (Pgs1, Q8R4R7); Phosphatidylglycerophosphatase and protein-tyrosine phosphatase 1 (Ptpmt1, Q66GT5); Phosphatidylglycerophosphatase and protein-tyrosine phosphatase 1 (Ptpmt1, Q9D622); Glycerol-3-phosphate acyltransferase; Cardiolipin synthase

## Genes in the diagram
Gpam, Crls1

## Metabolites
CDP-DG(16:0/18:0); CDP-DG(16:1(9Z)/18:2(9Z,12Z)); Coenzyme A; Cytidine monophosphate; Cytidine triphosphate; Dihydroxyacetone phosphate; Glycerol 3-phosphate; Hydrogen Ion; Linoleoyl-CoA; LysoPA(16:1(9Z)/0:0); NAD; NADH; PA(16:1(9Z)/18:2(9Z,12Z)); PG(16:0/16:0); PGP(16:1(9Z)/18:2(9Z,12Z)); Phosphate; Pyrophosphate; Water

## Description
Cardiolipin (CL) is an important component of the inner mitochondrial membrane where it constitutes about 20% of the total lipid composition. It is essential for the optimal function of numerous enzymes that are involved in mitochondrial energy metabolism (Wikipedia). Cardiolipin biosynthesis occurs mainly in the mitochondria, but there also exists an alternative synthesis route for CDP-diacylglycerol that takes place in the endoplasmic reticulum. This second route may supplement this pathway. All membrane-localized enzymes are coloured dark green in the image. First, dihydroxyacetone phosphate (or glycerone phosphate) from glycolysis is used by the cytosolic enzyme glycerol-3-phosphate dehydrogenase [NAD(+)] to synthesize sn-glycerol 3-phosphate. Second, the mitochondrial outer membrane enzyme glycerol-3-phosphate acyltransferase esterifies an acyl-group to the sn-1 position of sn-glycerol 3-phosphate to form 1-acyl-sn-glycerol 3-phosphate (lysophosphatidic acid or LPA). Third, the enzyme 1-acyl-sn-glycerol-3-phosphate acyltransferase converts LPA into phosphatidic acid (PA or 1,2-diacyl-sn-glycerol 3-phosphate) by esterifying an acyl-group to the sn-2 position of the glycerol backbone. PA is then transferred to the inner mitochondrial membrane to continue cardiolipin synthesis. Fourth, magnesium-dependent phosphatidate cytidylyltransferase catalyzes the conversion of PA into CDP-diacylglycerol. Fifth, CDP-diacylglycerol--glycerol-3-phosphate 3-phosphatidyltransferase synthesizes phosphatidylglycerophosphate (PGP). Sixth, phosphatidylglycerophosphatase and protein-tyrosine phosphatase dephosphorylates PGP to form phosphatidylglycerol (PG). Last, cardiolipin synthase catalyzes the synthesis of cardiolipin by transferring a phosphatidyl group from a second CDP-diacylglycerol to PG. It requires a divalent metal cation cofactor.

## References
PMID 3027100, PMID 3755721, PMID 3015943, PMID 1721057, PMID 16682971, PMID 16141072